AGORA2 Clostridioides difficile 630: Tryptophan metabolism
Organism: Clostridioides difficile 630
10 reactions and 13 genes.

reaction | equation | compartment | EC | gene rule | PMID
3-Hydroxykynurenamine Decarboxy-Lyase | 3-hydroxy-L-kynurenine + H+ => 3-Hydroxykynurenamine + CO2 | cytosol | 1.1.1.59 | aspD [WP_004454813.1] | -
5-Hydroxyindoleacetaldehyde:Oxygen Oxidoreductase | (5-hydroxyindol-3-yl)acetaldehyde + H2O + O2 => 5-Hydroxyindoleacetate + Hydrogen peroxide + H+ | cytosol | 1.2.3.1 | WP_011861447.1 or WP_009897245.1 or WP_011861444.1 | -
Acetyl Coenzyme A C-Acetyltransferase | 2 Acetyl-CoA <=> Acetoacetyl-CoA + CoA | cytosol | 2.3.1.9 | CDIF630_RS16320 or (KNZ77_RS05260 [WP_009888868.1] or CDIF630_RS06045 or CDIF630_RS14705 or CDIF630_RS16320) | -
anthranilate synthase | chorismate + L-glutamine => anthranilate + L-glutamate + H+ + Pyruvate | cytosol | 4.1.3.27 | 272563.8.1247_2.peg | -
5-(2-Formylethyl)-4,6-dihydroxypicolinate: NADP+ Oxidoreductase | 5-(beta-Formylethyl)-4,6-dihydroxypicolinate + H2O + NADP+ <=> 5-(beta-Carboxyethyl)-4,6-dihydroxypicolinate + 2 H+ + NADPH | cytosol | - | KNZ77_RS16025 [WP_003422061.1] or CDIF630_RS17645 | -
5-(2-Formylethyl)-4,6-dihydroxypicolinate: NAD+ Oxidoreductase | 5-(beta-Formylethyl)-4,6-dihydroxypicolinate + H2O + NAD+ <=> 5-(beta-Carboxyethyl)-4,6-dihydroxypicolinate + 2 H+ + NADH | cytosol | - | CDIF630_RS17645 or KNZ77_RS16025 [WP_003422061.1] | -
3-Hydroxyanthranilate carboxylyase | 3-hydroxyanthranilate <=> 2-Aminophenol + CO2 | cytosol | - | aspD [WP_004454813.1] | -
(1S,2R)-1-C-(indol-3-yl)glycerol 3-phosphate | C-(3-Indolyl)-glycerol 3-phosphate <=> Glyceraldehyde 3-phosphate + Indole | cytosol | 4.2.1.20 | hemB [WP_003437722.1] or CDIF630_RS18715 | -
tryptophan synthase (indole) | Indole + L-serine => H2O + L-tryptophan | cytosol | 4.2.1.122, 4.2.1.20 | CDIF630_RS18715 or hemB [WP_003437722.1] | -
Tryptophan deamination, forming indole-3-propionate (hypothetical reaction) | H+ + NADH + L-tryptophan => Indole-3-propionate + NAD+ + Ammonium | cytosol | - | - | -